Starch and sucrose metabolism in Staphylococcus aureus M0844
Subsystem of AGORA2 Staphylococcus aureus M0844, a genome-scale metabolic model of Staphylococcus aureus M0844, version 2.01. It holds 5 reactions and 3 genes.

reaction | equation | compartment | EC | gene rule | PMID
beta-fructofuranosidase | Water + Sucrose 6-phosphate => D-Fructose + D-Glucose 6-phosphate | cytosol | 3.2.1.26 | - | -
Alpha-Glucosidase | Water + Maltose => 2 D-glucose | cytosol | 3.2.1.20 | U3M_RS14785 | -
maltose-6-phosphate hydrolase | Water + Maltose 6-phosphate => D-Glucose 6-phosphate + D-glucose | cytosol | 3.2.1.122 | - | -
maltose O-acetyltransferase | Acetyl-CoA + Maltose <=> Acetyl-maltose + Coenzyme A | cytosol | 2.3.1.79 | U3M_RS06510 | -
trehalose-6-phosphate hydrolase | Water + alpha,alpha-Trehalose 6-phosphate => D-Glucose 6-phosphate + D-glucose | cytosol | 3.2.1.93 | U3M_RS09420 | -